AGORA2 Escherichia coli cloneA i1: Sphingolipid metabolism
Organism: Escherichia coli cloneA i1
12 reactions and 6 genes.

reaction | equation | compartment | EC | gene rule | PMID
AGAGGCERH: N-Acetyl-D-galactosaminyl-(N-acetylneuraminyl)-D-galactosyl-D-glucosylceramide Hydrolase | N-Acetyl-D-galactosaminyl-1,4-beta-N-acetylneuraminyl-2,3-alpha-D- galactosyl-1,4-beta-D-glucosylceramide + H2O ⇌ N-acetylneuraminate + GA2 | cytosol | - | WP_000871492.1 | -
DGALGCH: (N-Acetylneuraminyl)-D-galactosyl-D-glucosylceramide hydrolase | beta-D-Galactosyl-1,4-beta-D-glucosylceramide + N-acetylneuraminate ⇌ alpha-N-acetylneuraminosyl-(2->3)-beta-D-galactosyl-(1->4)-beta-D-glucosylceramide(1-) + H2O | cytosol | - | WP_000871492.1 | -
BGBGCGH: beta-D-Galactosyl-1,4-beta-D-glucosylceramide galactohydrolase | beta-D-Galactosyl-1,4-beta-D-glucosylceramide + H2O ⇌ D-Galactose + D-glucosyl-N-acylsphingosine | cytosol | - | I01_RS19225 | -
BGSLGCGH: beta-D-Galactosyl-1,4-beta-D-glucosylceramide galactohydrolase | beta-D-Galactosyl-1,4-beta-D-glucosylceramide + H2O ⇌ beta D-Galactose + D-glucosyl-N-acylsphingosine | cytosol | - | I01_RS19225 | -
HMR_0767: Phosphatidate Phosphatase | ceramide 1-phosphate(2-) + H2O → N-acylsphingosine + phosphate | cytosol | 3.1.3.4 | WP_024251958.1 | -
SMS: Sphingomyelin Synthase (Homo Sapiens) | N-acylsphingosine + Phosphatidylcholine → diglyceride + sphingomyelin betaine | cytosol | - | WP_000461636.1 | -
HMR_0775: Phosphatidate Phosphatase | H2O + sphingosine 1-phosphate(1-) → phosphate + sphingosine(1+) | cytosol | 3.1.3.4 | WP_024251958.1 | -
NEU21: Sialidase, Cytosol (Neu2) | N-acetylneuraminosyl-D-galactosyl-N-acetyl-D-galactosaminyl-(N-acetylneuraminosyl)-D-galactosyl-D-glucosylceramide dianion + H2O → N-acetylneuraminate + ganglioside GM1 | cytosol | - | WP_000871492.1 | -
SERPT: Serine C-Palmitoyltransferase | H+ + Palmitoyl-CoA (n-C16:0CoA) + L-serine → (2S)-1-hydroxy-3-oxooctadecan-2-aminium + CO2 + CoA | cytosol | 2.3.1.50 | WP_000184855.1 | -
r0787: 3-Sn-Phosphatidate Phosphohydrolase Sphingolipid Metabolism | H2O + (2S,3R)-2-azaniumyl-3-hydroxyoctadecyl phosphate → phosphate + sphinganine(1+) | cytosol | 3.1.3.4 | WP_024251958.1 | -
r0788: S-Adenosyl-L-Methionine:Methylethanolamine Phosphate N-Methyltransferase | N-methylethanolaminium phosphate(1-) + S-Adenosyl-L-methionine ⇌ Phosphodimethylethanolamine + S-Adenosyl-L-homocysteine + 2 H+ | cytosol | 2.1.1.103 | WP_000139096.1 | -
r0789: S-Adenosyl-L-Methionine:Phosphodimethylethanolamine N-Methyltransferase | Phosphodimethylethanolamine + S-Adenosyl-L-methionine ⇌ S-Adenosyl-L-homocysteine + choline phosphate(1-) | cytosol | 2.1.1.103 | WP_000139096.1 | -